One subsystem of AGORA2 Escherichia coli DEC3F, a genome-scale metabolic model of Escherichia coli DEC3F, version 2.01: 16 reactions and 19 genes.

reaction | equation | compartment | EC | gene rule | PMID
ATP phosphoribosyltransferase | ATP + 5-Phospho-alpha-D-ribose 1-diphosphate -> Diphosphate + 1-(5-Phosphoribosyl)-ATP | cytosol | 2.4.2.17 | 868148.3.3123_1.peg | -
phosphoribosyl-ATP pyrophosphatase | H2O + 1-(5-Phosphoribosyl)-ATP -> H+ + Diphosphate + 1-(5-Phosphoribosyl)-AMP | cytosol | 3.6.1.31 | 868148.3.3130_5_4.peg | -
phosphoribosyl-AMP cyclohydrolase | H2O + 1-(5-Phosphoribosyl)-AMP -> 1-(5-Phosphoribosyl)-5-[(5-phosphoribosylamino)methylideneamino]imidazole-4-carboxamide | cytosol | 3.5.4.19 | 868148.3.3130_5_4.peg | -
1-(5-phosphoribosyl)-5-[(5-phosphoribosylamino)methylideneamino)imidazole-4-carboxamide isomerase | 1-(5-Phosphoribosyl)-5-[(5-phosphoribosylamino)methylideneamino]imidazole-4-carboxamide <-> 5-[(5-phospho-1-deoxyribulos-1-ylamino)methylideneamino]-1-(5-phosphoribosyl)imidazole-4-carboxamide | cytosol | 5.3.1.16 | 868148.3.3128_6.peg | -
Imidazole-glycerol-3-phosphate synthase | L-glutamine + 5-[(5-phospho-1-deoxyribulos-1-ylamino)methylideneamino]-1-(5-phosphoribosyl)imidazole-4-carboxamide -> 5-Amino-1-(5-Phospho-D-ribosyl)imidazole-4-carboxamide + D-erythro-1-(Imidazol-4-yl)glycerol 3-phosphate + L-glutamate + H+ | cytosol | 2.4.2.- | 868148.3.3127_7.peg | -
imidazoleglycerol-phosphate dehydratase | D-erythro-1-(Imidazol-4-yl)glycerol 3-phosphate -> H2O + 3-(Imidazol-4-yl)-2-oxopropyl phosphate | cytosol | 4.2.1.19 | 868148.3.3126_11_8.peg | -
Histidinol-phosphate aminotransferase (EC 2.6.1.9) | 2-Oxoglutarate + L-Histidinol phosphate <-> L-glutamate + 3-(Imidazol-4-yl)-2-oxopropyl phosphate | cytosol | 2.6.1.9 | 868148.3.3125_9.peg | -
formimidoylglutamase | N-Formimidoyl-L-glutamate + H2O + H+ -> Formamide + L-glutamate | cytosol | 3.5.3.8 | BC72_RS00860 | -
histidinol-phosphatase | H2O + L-Histidinol phosphate -> L-Histidinol + phosphate | cytosol | 3.1.3.15 | 868148.3.3126_11_8.peg | -
histidinol dehydrogenase | H2O + L-Histidinol + 2 NAD+ -> 3 H+ + L-histidine + 2 NADH | cytosol | 1.1.1.23 | 868148.3.3124_15.peg | -
Histidine Decarboxylase | H+ + L-histidine -> CO2 + Histamine | cytosol | 4.1.1.22, 4.1.1.28 | WP_001005582.1 or BC72_RS01130 | -
L-histidinol:NAD+ oxidoreductase | L-Histidinol + NAD+ <-> H+ + L-Histidinal + NADH | cytosol | - | (BC72_RS10560 or WP_001302028.1) or (BC72_RS10560 or WP_001302028.1) | -
L-histidinal:NAD+ oxidoreductase | H2O + L-Histidinal + NAD+ -> 2 H+ + L-histidine + NADH | cytosol | - | (BC72_RS10560 or WP_001302028.1) or (WP_001302028.1 or BC72_RS10560) | -
Imidazole Acetaldeyde Dehydrogenase | H2O + imidazole-4-acetaldehyde + NAD+ -> 2 H+ + imidazol-4-ylacetate + NADH | cytosol | 1.2.1.3 | WP_001075665.1 or WP_000048659.1 or WP_000115947.1 or WP_000153502.1 or WP_001301920.1 | -
iad[c] amidohydrolase | H2O + Indole-3-acetamide -> indole-3-acetate + Ammonium | cytosol | 3.5.1.4 | BC72_RS21885 | -
N-Formyl-L-aspartate amidohydrolase | H2O + N-Formyl-L-aspartate <-> L-aspartate + Formate | cytosol | - | BC72_RS12595 | -

Subsystem: Histidine metabolism